One subsystem of Model Exported from COBRA Toolbox (hongzhonglu/yeast_GEM_multi_omics_analysis), a genome-scale metabolic model of Saccharomyces cerevisiae S288C: 9 reactions and 6 genes.

1. 4-hydroxy-L-threonine synthase
   4-(phosphonooxy)-L-threonine + H2O → 4-hydroxy-L-threonine + phosphate  (cytoplasm)
   Genes: THR4

2. pyridoxamine 5'-phosphate oxidase
   H2O + oxygen + pyridoxamine 5'-phosphate → ammonium + hydrogen peroxide + pyridoxal 5'-phosphate  (cytoplasm)
   Genes: PDX3

3. D-ribulose 5-phosphate,D-glyceraldehyde 3-phosphate pyridoxal 5-phosphate-lyase
   D-ribulose 5-phosphate + glyceraldehyde 3-phosphate + L-glutamine ⇌ H+ + 3 H2O + L-glutamate + phosphate + pyridoxal 5'-phosphate  (cytoplasm)
   Genes: SNZ3 or SNZ2
   Note: added after new annotation (PR #142)

4. pyridoxine oxidase
   oxygen + pyridoxine → hydrogen peroxide + pyridoxal  (cytoplasm)
   Genes: PDX3

5. pyridoxal oxidase
   ammonium + 2 H2O + 0.5 oxygen + pyridoxal → 2 hydrogen peroxide + pyridoxamine  (cytoplasm)
   Genes: PDX3

6. Pyridoxine:NADP+ 4-oxidoreductase
   NADP(+) + pyridoxine ⇌ H+ + NADPH + pyridoxal  (cytoplasm)
   Genes: YPR127W
   Note: added after new annotation (PR #142)

7. pyridoxamine phosphatase
   H2O + pyridoxamine 5'-phosphate → phosphate + pyridoxamine  (cytoplasm)

8. pyridoxine kinase
   ATP + pyridoxine → ADP + H+ + pyridoxine 5'-phosphate  (cytoplasm)
   Genes: BUD16

9. pyridoxine 5'-phosphate oxidase
   oxygen + pyridoxine 5'-phosphate → hydrogen peroxide + pyridoxal 5'-phosphate  (cytoplasm)
   Genes: PDX3
   Note: rxnDirection curated (PR #227)

Genes: THR4, PDX3, BUD16, SNZ3, SNZ2, YPR127W

Subsystem: Vitamin b6 metabolism